P2_E9 (Mvgnu/glyclact): Amino acids and related molecules
Organism: an organism or community that the file does not name
9 reactions and 4 genes.
The model file names no subsystems; reactions are grouped by the subsystem or pathway that their identifiers have in BiGG, VMH, KEGG or MetaCyc, so a group may be only a fragment of its pathway.

1. Acetylornithine deacetylase (ACODA_1), EC 3.5.1.14, 3.5.1.16
   N2-Acetyl-L-ornithine + H2O => Acetate + L Ornithine  (cytosol)
   Genes: OECLPOMC_02078

2. Ornithine carbamoyltransferase (OCBT_1), EC 2.1.3.3
   Carbamoyl phosphate + L Ornithine <=> L-Citrulline + H+ + Phosphate  (cytosol)

3. Arginase (ARGN_1), EC 3.5.3.1
   L-Arginine + H2O => L Ornithine + Urea  (cytosol)
   Genes: OECLPOMC_00084

4. 3 hydroxyisobutyrate dehydrogenase (HIBD)
   3-Hydroxy-2-methylpropanoate + NAD+ => 2-Methyl-3-oxopropanoate + H+ + NADH  (cytosol)

5. L methionine R oxide reductase  trdrd (METSR_R1)
   L methionine R oxide + Reduced thioredoxin => H2O + L-Methionine + Oxidized thioredoxin  (cytosol)

6. L methionine S oxide reductase  H2O2 (METSR_S2)
   Hydrogen peroxide + L-Methionine => H2O + L Methionine S oxide  (cytosol)
   Genes: OECLPOMC_02409

7. L methionine S oxide reductase  trdrd (METSR_S1), EC 1.8.4.13, 1.8.4.14
   L Methionine S oxide + Reduced thioredoxin => H2O + L-Methionine + Oxidized thioredoxin  (cytosol)
   Genes: OECLPOMC_02409

8. Sulfinoalanine decarboxylase (SALADC2), EC 4.1.1.15, 4.1.1.29
   L-Cysteate + H+ => CO2 + Taurine  (cytosol)

9. Tryptophanase  L cysteine (TRPAS1), EC 4.4.1.1, 4.4.1.28, 4.4.1.8
   L-Cysteine + H2O => Hydrogen sulfide + Ammonium + Pyruvate  (cytosol)
   Genes: OECLPOMC_01413